# Cardiolipin Biosynthesis CL(18:2(9Z,12Z)/18:3(9Z,12Z,15Z)/18:3(9Z,12Z,15Z)/20:3(8Z,11Z,14Z)) (SMP0085336, PW086354)

Organism: Caenorhabditis elegans
Category: Metabolite Pathway / Metabolic

## Summary
Cardiolipin (CL) is an important component of the inner mitochondrial membrane where it constitutes about 20% of the total lipid composition. It is essential for the optimal function of numerous enzymes that are involved in mitochondrial energy metabolism (Wikipedia). Cardiolipin biosynthesis occurs mainly in the mitochondria, but there also exists an alternative synthesis route for CDP-diacylglycerol that takes place in the endoplasmic reticulum. This second route may supplement this pathway. All membrane-localized enzymes are coloured dark green in the image. First, dihydroxyacetone phosphate (or glycerone phosphate) from glycolysis is used by the cytosolic enzyme glycerol-3-phosphate dehydrogenase [NAD(+)] to synthesize sn-glycerol 3-phosphate. Second, the mitochondrial outer membrane enzyme glycerol-3-phosphate acyltransferase esterifies an acyl-group to the sn-1 position of sn-glycerol 3-phosphate to form 1-acyl-sn-glycerol 3-phosphate (lysophosphatidic acid or LPA). Third, the enzyme 1-acyl-sn-glycerol-3-phosphate acyltransferase converts LPA into phosphatidic acid (PA or 1,2-diacyl-sn-glycerol 3-phosphate) by esterifying an acyl-group to the sn-2 position of the glycerol backbone. PA is then transferred to the inner mitochondrial membrane to continue cardiolipin synthesis. Fourth, magnesium-dependent phosphatidate cytidylyltransferase catalyzes the conversion of PA into CDP-diacylglycerol. Fifth, CDP-diacylglycerol--glycerol-3-phosphate 3-phosphatidyltransferase synthesizes phosphatidylglycerophosphate (PGP). Sixth, phosphatidylglycerophosphatase and protein-tyrosine phosphatase dephosphorylates PGP to form phosphatidylglycerol (PG). Last, cardiolipin synthase catalyzes the synthesis of cardiolipin by transferring a phosphatidyl group from a second CDP-diacylglycerol to PG.

## Proteins
Probable glycerol-3-phosphate dehydrogenase 2 (gpdh-2, P34517); Probable cardiolipin synthase (CMP-forming) (crls-1, O01916); Uncharacterized protein (F13D11.3, Q19388); CDP-diacylglycerol--glycerol-3-phosphate 3-phosphatidyltransferase (pgs-1, Q9BL79); Phosphatidate cytidylyltransferase (cdgs-1, P53439); Putative 1-acyl-sn-glycerol-3-phosphate acyltransferase acl-1 (acl-1, Q93841); Probable glycerol-3-phosphate acyltransferase, mitochondrial (acl-6, Q22949)

## Metabolites
CDP-DG(18:2(9Z,12Z)/18:3(9Z,12Z,15Z)); CDP-DG(18:3(9Z,12Z,15Z)/20:3(8Z,11Z,14Z)); CL(18:2(9Z,12Z)/18:3(9Z,12Z,15Z)/18:3(9Z,12Z,15Z)/20:3(8Z,11Z,14Z)); Coenzyme A; Cytidine monophosphate; Cytidine triphosphate; Dihydroxyacetone phosphate; Glycerol 3-phosphate; Hydrogen Ion; LPA(18:2(9Z,12Z)/0:0); Linoleoyl-CoA; NAD; NADH; PA(18:2(9Z,12Z)/18:3(9Z,12Z,15Z)); PG(18:2(9Z,12Z)/18:3(9Z,12Z,15Z)); PGP(18:2(9Z,12Z)/18:3(9Z,12Z,15Z)); Phosphate; Pyrophosphate; Water; alpha-Linolenoyl-CoA

## Reactions
1. NADH + Dihydroxyacetone phosphate + Hydrogen Ion => NAD + Glycerol 3-phosphate; enzyme: Glycerol-3-phosphate dehydrogenase [NAD(+)], cytoplasmic (gpdh-2)
2. Linoleoyl-CoA + Glycerol 3-phosphate => Coenzyme A + LPA(18:2(9Z,12Z)/0:0); enzyme: Probable glycerol-3-phosphate acyltransferase, mitochondrial (acl-6)
3. alpha-Linolenoyl-CoA + LPA(18:2(9Z,12Z)/0:0) => Coenzyme A + PA(18:2(9Z,12Z)/18:3(9Z,12Z,15Z)); enzyme: Putative 1-acyl-sn-glycerol-3-phosphate acyltransferase acl-1 (acl-1)
4. Transport: PA(18:2(9Z,12Z)/18:3(9Z,12Z,15Z)) [Mitochondrial Outer Membrane] => PA(18:2(9Z,12Z)/18:3(9Z,12Z,15Z)) [Mitochondrial Inner Membrane]
5. PA(18:2(9Z,12Z)/18:3(9Z,12Z,15Z)) + Cytidine triphosphate => CDP-DG(18:2(9Z,12Z)/18:3(9Z,12Z,15Z)) + Pyrophosphate; enzyme: Phosphatidate cytidylyltransferase (cdgs-1); EC 2.7.7.41
6. CDP-DG(18:2(9Z,12Z)/18:3(9Z,12Z,15Z)) + Glycerol 3-phosphate => Cytidine monophosphate + PGP(18:2(9Z,12Z)/18:3(9Z,12Z,15Z)); enzyme: CDP-diacylglycerol--glycerol-3-phosphate 3-phosphatidyltransferase (pgs-1); EC 2.7.8.5
7. Water + PGP(18:2(9Z,12Z)/18:3(9Z,12Z,15Z)) => PG(18:2(9Z,12Z)/18:3(9Z,12Z,15Z)) + Phosphate; enzyme: Uncharacterized protein (F13D11.3)
8. CDP-DG(18:3(9Z,12Z,15Z)/20:3(8Z,11Z,14Z)) + PG(18:2(9Z,12Z)/18:3(9Z,12Z,15Z)) => Cytidine monophosphate + CL(18:2(9Z,12Z)/18:3(9Z,12Z,15Z)/18:3(9Z,12Z,15Z)/20:3(8Z,11Z,14Z)); enzyme: Probable cardiolipin synthase (CMP-forming) (crls-1)

## Linked pathways
Glycolysis via Dihydroxyacetone phosphate

## References
PMID 22409430, PMID 28978773, PMID 26121959, PMID 7906398, PMID 9851916, PMID 24449268